One subsystem of lane121s003964_megahit (franciscozorrilla/soil_auxo), a genome-scale metabolic model of an organism or community that the file does not name: 6 reactions and 1 gene.
The model file names no subsystems; reactions are grouped by the subsystem or pathway that their identifiers have in BiGG, VMH, KEGG or MetaCyc, so a group may be only a fragment of its pathway.

reaction | equation | compartment | EC | gene rule | PMID
Betaine-aldehyde dehydrogenase | Betaine aldehyde + H2O + Nicotinamide adenine dinucleotide phosphate => Glycine betaine + 2 H+ + Nicotinamide adenine dinucleotide phosphate - reduced | cytosol | 1.2.1.8 | k141_73_flag_0_multi_308_3876_len_1381611_1100 | -
CHOLINE-SULFATASE-RXN | Choline sulfate + H2O => Choline + H+ + Sulfate | cytosol | 3.1.6.6 | - | -
Carnitine 3 dehydrogenase | L-Carnitine + Nicotinamide adenine dinucleotide => 3 dehydrocarnitine + H+ + Nicotinamide adenine dinucleotide - reduced | cytosol | - | - | -
3 oxoacid CoA transferase  Succinyl CoA dehydrocarnitine | 3 dehydrocarnitine + Succinyl-CoA => 3 dehydrocarnitine coenzyme A + Succinate | cytosol | - | - | -
Glycine betaine CoA C acetyltransferase | Coenzyme A + 3 dehydrocarnitine coenzyme A <=> Acetyl-CoA + Glycine betaine coenzyme A | cytosol | - | - | -
Glycine betaine CoA thioesterase | Glycine betaine coenzyme A + H2O => Coenzyme A + Glycine betaine + H+ | cytosol | - | - | -

Subsystem: Alternate Carbon and Nitrogen source, Amines and Polyamines Metabolism